AGORA2 Enterobacter aerogenes EA1509E: Glutamate metabolism
Organism: Enterobacter aerogenes EA1509E
13 reactions and 21 genes.

1. D-Glutamate hydro-lyase (cyclizing) (GLUHL)
   D-Glutamate <=> 5-Oxo-D-proline + H2O  (cytosol)
   Genes: EAEROS_RS25815

2. glutamate racemase (GLUR), EC 5.1.1.3
   D-Glutamate <=> L-glutamate  (cytosol)
   Genes: 935296.3.3746.peg
   MetaNetX MNXR31606

3. L-Alanine Transaminase (ALATA_L), EC 2.6.1.2
   2-Oxoglutarate + L-alanine <=> L-glutamate + Pyruvate  (cytosol)
   Genes: 935296.3.295.peg
   Rhea 19456; KEGG R00258; MetaNetX MNXR95698

4. ATP:L-glutamate 1-phosphotransferase (G1PT)
   ATP + L-glutamate + H+ <=> ADP + L-Glutamyl 1-phosphate  (cytosol)
   Genes: EAEROS_RS23245 or pgk

5. Glutamine Synthetase (GLNS), EC 6.3.1.2
   ATP + L-glutamate + Ammonium => ADP + L-glutamine + H+ + phosphate  (cytosol)
   Genes: 935296.3.3814_18.peg
   Rhea 16172; KEGG R00253; MetaNetX MNXR100024

6. glutaminase (GLUN), EC 1.4.1.13, 1.4.7.1, 3.5.1.2, 3.5.1.38, 4.3.3.6, 6.3.4.2, 6.3.5.2, 6.3.5.4, 6.3.5.5
   L-glutamine + H2O => L-glutamate + Ammonium  (cytosol)
   Genes: 935296.3.1486.peg
   Rhea 15892; KEGG R00256; MetaNetX MNXR100030

7. Glutamate Decarboxylase (GLUDC), EC 4.1.1.15
   L-glutamate + H+ => 4-Aminobutanoate + CO2  (cytosol)
   Genes: WP_020077953.1
   Rhea 17788; KEGG R00261; MetaNetX MNXR95942

8. 4-aminobutyrate transaminase (ABTA), EC 2.6.1.19
   4-Aminobutanoate + 2-Oxoglutarate => L-glutamate + Succinic semialdehyde  (cytosol)
   Genes: EAEROS_RS14220 or EAEROS_RS10230

9. glutamate dehydrogenase (NADP) (GLUDy), EC 1.4.1.4
   L-glutamate + H2O + NADP+ <=> 2-Oxoglutarate + H+ + NADPH + Ammonium  (cytosol)
   Genes: 935296.3.940_8.peg
   MetaNetX MNXR82980

10. L-Glutamate:NADP+ oxidoreductase (transaminating) (GLUOX), EC 1.4.1.13
   2 L-glutamate + NADP+ <=> 2-Oxoglutarate + L-glutamine + H+ + NADPH  (cytosol)
   Genes: (EAEROS_RS01130 or EAEROS_RS08500 or EAEROS_RS21810) and EAEROS_RS21815
   MetaNetX MNXR31609

11. glutamate synthase (NADH2) (GLUSx), EC 1.4.1.13
   2-Oxoglutarate + L-glutamine + H+ + NADH => 2 L-glutamate + NAD+  (cytosol)
   Genes: 935296.3.1684_2.peg or 935296.3.184_2.peg or 935296.3.4366_2.peg or 935296.3.4367_1.peg or 935296.3.5150_2.peg
   MetaNetX MNXR31608

12. 1-pyrroline-5-carboxylate dehydrogenase (P5CD), EC 1.5.1.12
   1-Pyrroline-5-carboxylate + 2 H2O + NAD+ => L-glutamate + H+ + NADH  (cytosol)
   Genes: EAEROS_RS10090
   MetaNetX MNXR69619

13. 1-pyrroline-5-carboxylate dehydrogenase (PUTA3), EC 1.5.1.12
   L-Glutamate 5-semialdehyde + H2O + NAD+ => L-glutamate + 2 H+ + NADH  (cytosol)
   Genes: EAEROS_RS10090
   MetaNetX MNXR32297